Alternate Carbon Metabolism in Acidaminococcus fermentans DSM 20731
Subsystem of EMBL GEMs Acidaminococcus fermentans DSM 20731, a genome-scale metabolic model of Acidaminococcus fermentans DSM 20731. It holds 53 reactions and 38 genes.
The model file names no subsystems; reactions are grouped by the subsystem or pathway that their identifiers have in BiGG, VMH, KEGG or MetaCyc, so a group may be only a fragment of its pathway.

reaction | equation | compartment | EC | gene rule | PMID
A5PISO: Arabinose-5-phosphate isomerase | D-Ribulose 5-phosphate <-> D-Arabinose 5-phosphate | cytosol | 5.3.1.13 | ACFER_RS08575 [WP_012939021_1] | -
ALLTAMH: Allantoate amidohydrolase | Allantoate + 2 H+ + 2 H2O -> CO2 + 2 Ammonium + (-)-Ureidoglycolate | cytosol | 3.5.3.9 | WP_012938714.1 or ACFER_RS10270 [WP_012939334_1] | -
AMANK: N-acetyl-D-mannosamine kinase | N-Acetyl-D-mannosamine + ATP -> N-Acetyl-D-mannosamine 6-phosphate + ADP + H+ | cytosol | 2.7.1.60 | - | -
AMANAPEr: N-acetylmannosamine 6-phosphate epimerase | N-Acetyl-D-mannosamine 6-phosphate <-> N-Acetyl-D-glucosamine 6-phosphate | cytosol | 5.1.3.9 | - | -
AGDC: N-acetylglucosamine-6-phosphate deacetylase | N-Acetyl-D-glucosamine 6-phosphate + H2O -> Acetate + D-Glucosamine 6-phosphate | cytosol | 3.5.1.25 | nagA [WP_012937535_1] | -
ARABDI: L-fucose isomerase | D Arabinose <-> D-Ribulose | cytosol | 5.3.1.3 | mutS [WP_012938560_1] | -
CDGUNPD: 3,5-cyclic-nucleotide phosphodiesterase | H2O + Cyclic diguanosine monophosphate -> H+ + 5-Phosphoguanylyl(3->5)guanosine | cytosol | - | ACFER_RS00535 [WP_012937498_1] or ACFER_RS07425 [WP_012938802_1] or ACFER_RS10920 [WP_012939413_1] | -
CYTDH: Cytidine hydrolase | Cytidine + H2O -> Cytosine + D-Ribose | cytosol | 3.2.2.8 | ACFER_RS04375 [WP_012938210_1] | -
RBK: Ribokinase | ATP + D-Ribose -> ADP + H+ + Alpha-D-Ribose 5-phosphate | cytosol | 2.7.1.15 | - | -
PPM: Phosphopentomutase | Alpha-D-Ribose 1-phosphate <-> Alpha-D-Ribose 5-phosphate | cytosol | 5.4.2, 5.4.2.2, 5.4.2.7 | ACFER_RS01925 [WP_012937760_1] or ACFER_RS09945 [WP_012939274_1] | -
R5PP: Ribose 5-phosphate phosphatase | H2O + Alpha-D-Ribose 5-phosphate -> Phosphate + D-Ribose | cytosol | - | ACFER_RS02845 [WP_012937931_1] or ACFER_RS09210 [WP_012939137_1] | -
DHEDAA: 2,4-dihydroxyhept-2-ene-1,7-dioic acid aldolase | 2,4-Dihydroxyhept-2-enedioate -> Pyruvate + Succinic semialdehyde | cytosol | 4.1.2.52 | - | -
FFSD: Beta-fructofuranosidase | H2O + Sucrose 6-phosphate -> D-Fructose + D-Glucose 6-phosphate | cytosol | 3.2.1.26 | - | -
HEX7: Hexokinase (D-fructose:ATP) | ATP + D-Fructose -> ADP + D-Fructose 6-phosphate + H+ | cytosol | 2.7.1.4 | - | -
PGMT: Phosphoglucomutase | D-Glucose 1-phosphate <-> D-Glucose 6-phosphate | cytosol | 5.4.2.5 | glmM [WP_012938298_1] or gpmI [WP_012938306_1] or ACFER_RS09945 [WP_012939274_1] | -
FRUK: Fructose-1-phosphate kinase | ATP + D-Fructose 1-phosphate -> ADP + D-Fructose 1,6-bisphosphate + H+ | cytosol | 2.7.1.56 | pfkB [WP_012938393_1] | -
G3PD2: Glycerol-3-phosphate dehydrogenase (NADP) | Glycerol 3-phosphate + NADP+ <-> Dihydroxyacetone phosphate + H+ + NADPH | cytosol | 1.1.1.94 | ACFER_RS06300 [WP_012938583_1] | -
ALKP: Alkaline phosphatase | Dihydroxyacetone phosphate + H2O -> Dihydroxyacetone + Phosphate | cytosol | 3.1.3.2 | ACFER_RS09640 [WP_012939216_1] | -
G3PT: Glycerol-3-phosphatase | Glycerol 3-phosphate + H2O -> Glycerol + Phosphate | cytosol | 3.1.3.21 | ACFER_RS02845 [WP_012937931_1] or ACFER_RS09210 [WP_012939137_1] | -
GLYCDx: Glycerol dehydrogenase | Glycerol + NAD+ -> Dihydroxyacetone + H+ + NADH | cytosol | 1.1.1.6 | ACFER_RS04535 [WP_012938242_1] | -
GALCTD: Galactarate dehydratase | D-Galactarate -> 5-Dehydro-4-deoxy-D-glucarate + H2O | cytosol | 4.2.1.42 | garD [WP_012937482_1] | -
GLCRAL: 5-dehydro-4-deoxyglucarate aldolase | 5-Dehydro-4-deoxy-D-glucarate -> 2-Hydroxy-3-oxopropanoate + Pyruvate | cytosol | 4.1.2.20 | - | -
HPYRI: Hydroxypyruvate isomerase | Hydroxypyruvate <-> 2-Hydroxy-3-oxopropanoate | cytosol | 5.3.1.22 | - | -
TRSARr: Tartronate semialdehyde reductase | 2-Hydroxy-3-oxopropanoate + H+ + NADH <-> (R)-Glycerate + NAD+ | cytosol | 1.1.1.60 | - | -
GLCRD: Glucarate dehydratase | D-Glucarate -> 5-Dehydro-4-deoxy-D-glucarate + H2O | cytosol | 4.2.1.40 | ACFER_RS00400 [WP_012937471_1] | -
HPYRRx: Hydroxypyruvate reductase (NADH) | H+ + Hydroxypyruvate + NADH -> (R)-Glycerate + NAD+ | cytosol | 1.1.1.81 | ACFER_RS10385 [WP_012939352_1] or serA [WP_012939357_1] | -
LCARS: Lacaldehyde reductase (S-propane-1,2-diol forming) | H+ + L-Lactaldehyde + NADH <-> (S)-Propane-1,2-diol + NAD+ | cytosol | 1.1.1.77 | ACFER_RS02745 [WP_012937914_1] | -
MALDDH: Malate decarboxylating oxidoreductase (decarboxylating) | D-Malate + NAD+ -> CO2 + NADH + Pyruvate | cytosol | 1.1.1.83 | ACFER_RS09000 [WP_012939104_1] | -
MMCD: Methylmalonyl-CoA decarboxylase | H+ + (S)-Methylmalonyl-CoA -> CO2 + Propanoyl-CoA | cytosol | 4.1.1.9 | - | -
POR3b: Pyruvate synthase | 2-Oxobutanoate + CoA + Ferredoxin (oxidized form 4:2) <-> CO2 + H+ + Propanoyl-CoA + Ferredoxin (reduced form 4:2) | cytosol | - | - | -
VOR1b: 4-methyl-2-oxopentaoate dehydrogenase (ferredoxin) | 4-Methyl-2-oxopentanoate + CoA + Ferredoxin (oxidized form 4:2) <-> CO2 + H+ + Isovaleryl-CoA + Ferredoxin (reduced form 4:2) | cytosol | - | - | -
OCOAT2r: 3-oxoacid CoA-transferase (Succinyl-CoA: 3-methylbutanoate) | Succinyl-CoA + 3-Methylbutanoic acid <-> Succinate + Isovaleryl-CoA | cytosol | - | ACFER_RS09275 [WP_012939150_1] | -
PPCSCT: Propanoyl-CoA: succinate CoA-transferase | Propanoyl-CoA + Succinate -> Propionate (n-C3:0) + Succinyl-CoA | cytosol | 2.8.3.1 | ACFER_RS00445 [WP_012937480_1] or ACFER_RS09405 [WP_012939175_1] | -
ACCOAL: Acetate-CoA ligase (ADP-forming) | ATP + CoA + Propionate (n-C3:0) -> ADP + Phosphate + Propanoyl-CoA | cytosol | 6.2.1.13 | - | -
PTA2: Phosphate acetyltransferase | Phosphate + Propanoyl-CoA -> CoA + Propanoyl phosphate | cytosol | 2.3.1.8 | pta [WP_012938815_1] | -
PPAKr: Propionate kinase | ADP + Propanoyl phosphate <-> ATP + Propionate (n-C3:0) | cytosol | 2.7.2.15 | ACFER_RS07120 [WP_012938745_1] | -
OBTFL: 2-Oxobutanoate formate lyase | 2-Oxobutanoate + CoA -> Formate + Propanoyl-CoA | cytosol | 2.3.1.54 | pflA [WP_012938165_1] and pflB [WP_012938166_1] | -
PGLYCP: Phosphoglycolate phosphatase | 2-Phosphoglycolate + H2O -> Glycolate + Phosphate | cytosol | 3.1.3.18 | ACFER_RS07675 [WP_012938853_1] | -
PMANM: Phosphomannomutase | D-Mannose 1-phosphate <-> D-Mannose 6-phosphate | cytosol | 5.4.2.8 | glmM [WP_012938298_1] or ACFER_RS09945 [WP_012939274_1] | -
MN6PP: Mannose 6-phosphate phosphatase | H2O + D-Mannose 6-phosphate -> D-Mannose + Phosphate | cytosol | - | ACFER_RS02845 [WP_012937931_1] or ACFER_RS09210 [WP_012939137_1] | -
HEX4: Hexokinase (D-mannose:ATP) | ATP + D-Mannose -> ADP + H+ + D-Mannose 6-phosphate | cytosol | 2.7.1.7 | - | -
PPM2: Phosphopentomutase 2 (deoxyribose) | 2-Deoxy-D-ribose 1-phosphate <-> 2-Deoxy-D-ribose 5-phosphate | cytosol | 5.4.2.7 | ACFER_RS01925 [WP_012937760_1] | -
TARTD: L(+)-tartrate dehydratase | L-tartrate -> H2O + Oxaloacetate | cytosol | 4.2.1.32 | ttdB [WP_012938693_1] and ttdA [WP_012938694_1] | -
UDPG4E: UDPglucose 4-epimerase | UDPglucose <-> UDPgalactose | cytosol | 5.1.3.2 | ACFER_RS05295 [WP_012938381_1] or galE [WP_012939273_1] | -
URIH: Uridine hydrolase | H2O + Uridine -> D-Ribose + Uracil | cytosol | 3.2.2.3 | ACFER_RS04375 [WP_012938210_1] | -
AMALT1: Amylomaltase (maltotriose) | Maltose + Maltotriose -> D-Glucose + Maltotetraose | cytosol | 2.4.1.25 | WP_012937798.1 | -
AMALT2: Amylomaltase (maltotetraose) | Maltose + Maltotetraose -> D-Glucose + Maltopentaose | cytosol | 2.4.1.25 | WP_012937798.1 | -
AMALT3: Amylomaltase (maltopentaose) | Maltose + Maltopentaose -> D-Glucose + Maltohexaose | cytosol | 2.4.1.25 | WP_012937798.1 | -
AMALT4: Amylomaltase (maltohexaose) | Maltose + Maltohexaose -> D-Glucose + Maltoheptaose | cytosol | 2.4.1.25 | WP_012937798.1 | -
MLTP3: Maltodextrin phosphorylase (maltoheptaose) | Maltoheptaose + Phosphate <-> D-Glucose 1-phosphate + Maltohexaose | cytosol | 2.4.1.1 | - | -
MLTP1: Maltodextrin phosphorylase (maltopentaose) | Maltopentaose + Phosphate <-> D-Glucose 1-phosphate + Maltotetraose | cytosol | 2.4.1.1 | - | -
MLTP2: Maltodextrin phosphorylase (maltohexaose) | Maltohexaose + Phosphate <-> D-Glucose 1-phosphate + Maltopentaose | cytosol | 2.4.1.1 | - | -
MLTG2: Maltodextrin glucosidase (maltotetraose) | H2O + Maltotetraose -> D-Glucose + Maltotriose | cytosol | - | - | -

Genes: ACFER_RS08575, nagA, ACFER_RS09640, WP_012938714.1, ACFER_RS10270, WP_012937798.1, mutS, ACFER_RS00535, ACFER_RS07425, ACFER_RS10920, ACFER_RS04375, pfkB, ACFER_RS06300, ACFER_RS02845, ACFER_RS09210, garD, ACFER_RS00400, ACFER_RS04535, ACFER_RS10385, serA, ACFER_RS02745, ACFER_RS09000, pflA, pflB, ACFER_RS09275, ACFER_RS07675, glmM, gpmI, ACFER_RS09945, ACFER_RS07120, ACFER_RS00445, ACFER_RS09405, ACFER_RS01925, pta, ttdB, ttdA, ACFER_RS05295, galE